Alanine and Aspartate Metabolism in an organism or community that the file does not name
Subsystem of NL_bin_34_pep (JianfengLiu1/Biohydrogen_GEMs_iMeta), a genome-scale metabolic model of an organism or community that the file does not name. It holds 7 reactions and 8 genes.
The model file names no subsystems; reactions are grouped by the subsystem or pathway that their identifiers have in BiGG, VMH, KEGG or MetaCyc, so a group may be only a fragment of its pathway.

- L-Alanine <=> D-Alanine in the cytosol. Alanine racemase (EC 5.1.1.1), encoded by NL_bin_34_GM000933 or NL_bin_34_GM001527.
- 2-Oxoglutarate + L-Alanine <=> L-Glutamate + Pyruvate in the cytosol. L-alanine transaminase (EC 2.6.1.2), encoded by NL_bin_34_GM001833.
- 2-Oxoglutarate + L-Aspartate <=> L-Glutamate + Oxaloacetate in the cytosol. Aspartate transaminase (EC 2.6.1.1), encoded by NL_bin_34_GM000847 or NL_bin_34_GM001833.
- L-Asparagine + H2O => L-Aspartate + Ammonium in the periplasm. L-asparaginase (EC 3.5.1.1, 3.5.1.38, 3.5.5.4), encoded by NL_bin_34_GM001868.
- L-Asparagine + H2O => L-Aspartate + Ammonium in the cytosol. L-asparaginase (EC 3.5.1.1, 3.5.1.38, 3.5.5.4), encoded by NL_bin_34_GM001868.
- L-Aspartate + ATP + L-Glutamine + H2O => AMP + L-Asparagine + L-Glutamate + H+ + Diphosphate in the cytosol. Asparagine synthase (glutamine-hydrolysing) (EC 6.3.5.4), encoded by NL_bin_34_GM000768 or NL_bin_34_GM001077.
- L-Aspartate + ATP + Ammonium => AMP + L-Asparagine + H+ + Diphosphate in the cytosol. Asparagine synthetase (EC 6.3.1.1, 6.3.5.4), encoded by NL_bin_34_GM001077 or NL_bin_34_GM001635.

Genes: NL_bin_34_GM000933, NL_bin_34_GM001527, NL_bin_34_GM001833, NL_bin_34_GM001868, NL_bin_34_GM000768, NL_bin_34_GM001077, NL_bin_34_GM001635, NL_bin_34_GM000847